AGORA2 Enterococcus faecium E980: Xenobiotics metabolism
Organism: Enterococcus faecium E980
35 reactions and 36 genes.

- Aldophosphamide + H+ + NADH ⇌ Alcophosphamide + NAD+ in the cytosol. alcophosphamide:NAD+ oxidoreductase, encoded by WP_002293412.1 or EFME980_RS16675 or WP_002292500.1 or EFME980_RS09850 or E6A31_RS02965 [WP_002287048.1].
- H2O + NAD+ + o-Formylbenzoic acid ⇌ 2 H+ + NADH + Phthalate in the cytosol. 2-carboxybenzaldehyde dehydrogenase, encoded by EFME980_RS09335 or WP_002291401.1.
- H+ + 2,3,5-Trichloro-cis,cis-muconate ⇌ Hydrochloric Acid + 2,5-Dichloro-carboxymethylenebut-2-en-4-olide in the cytosol. 2-chloro-2,5-dihydro-5-oxofuran-2-acetate lyase, encoded by WP_025477545.1 or WP_002329190.1.
- 3-Chloro-cis,cis-muconate + H+ ⇌ Hydrochloric Acid + 4-Carboxymethylenebut-2-en-4-olide in the cytosol. 3-Chloro-cis,cis-muconate cycloisomerisation, encoded by WP_002329190.1 or WP_025477545.1.
- Hydrochloric Acid + trans-2-Chlorodienelactone ⇌ 2,5-Dichloro-cis,cis-muconate + H+ in the cytosol. 2,5-Dichloro-cis,cis-muconate synthase, encoded by WP_025477545.1 or WP_002329190.1.
- Dichloromethane + H2O ⇌ 2 Hydrochloric Acid + formaldehyde in the cytosol. Dichloromethane chloride-lyase (chloride-hydrolysing), encoded by EFME980_RS10200 or WP_002315657.1.
- formaldehyde + Mycothiol + NAD+ ⇌ H+ + NADH + S-Formylmycothiol in the cytosol. formaldehyde:NAD+ oxidoreductase (mycothiol-formylating), encoded by EFME980_RS09335 or WP_002291401.1.
- cis-3-Chloro-2-propene-1-ol + NAD+ ⇌ cis-3-Chloroallyl aldehyde + H+ + NADH in the cytosol. cis-3-Chloro-2-propene-1-ol:NAD+ oxidoreductase, encoded by WP_002292500.1 or EFME980_RS16675 or EFME980_RS09850 or WP_002293412.1 or E6A31_RS02965 [WP_002287048.1].
- Cyclopropylmelamine + H2O + H+ ⇌ N-Cyclopropylammeline + Ammonium in the cytosol. Cyromazine hydrolase, encoded by EFME980_RS11835.
- N-Cyclopropylammeline + H2O + H+ ⇌ N-Cyclopropylammelide + Ammonium in the cytosol. N-Cyclopropylammeline Hydrolase, encoded by EFME980_RS11835.
- N-Cyclopropylammelide + H2O + H+ ⇌ Cyanuric acid + Cyclopropylamine in the cytosol. N-Cyclopropylammelide Hydrolase, encoded by EFME980_RS11835.
- 5,6-Dihydro-5-fluorouracil + H2O ⇌ alpha-Fluoro-beta-ureidopropionic acid + H+ in the cytosol. 5,6-dihydro-5-fluorouracil amidohydrolase, encoded by EFME980_RS14525.
- 5-Deoxy-5-fluorocytidine + H2O + H+ ⇌ 5-Deoxy-5-fluorouridine + Ammonium in the cytosol. 5-deoxy-5-fluorocytidine aminohydrolase, encoded by EFME980_RS11010.
- N-Formimino-L-aspartate ⇌ H2O + Imidazolone acetate in the cytosol. N-Formimino-L-aspartate hydroxylase, encoded by EFME980_RS07365.
- 2-Fluoro-cis,cis-muconate + H+ ⇌ 5-Fluoromuconolactone in the cytosol. 5-fluoromuconolactone lyase (decyclizing), encoded by WP_002329190.1 or WP_025477545.1.
- 5-Fluorouracil + H+ + 5-Phospho-alpha-D-ribose 1-diphosphate ⇌ 5-Fluorouridine monophosphate + Diphosphate in the cytosol. 5-fluorouridine monophosphate:diphosphate phospho-alpha-D-ribosyl-transferase, encoded by EFME980_RS11995 or WP_002292225.1.
- H2O + 2-(2-Hydroxyphenyl)benzenesulfinate ⇌ 2-Hydroxybiphenyl + H+ + Sulfite in the cytosol. 2-hydroxybiphenyl-2-sulfinate sulfohydrolase, encoded by WP_016853352.1 or WP_002290366.1 or WP_002290782.1.
- epsilon-Caprolactam + H2O ⇌ 6-Aminohexanoate in the cytosol. 2-Hydroxy-cyclohexan-1-one amidohydrolase, encoded by EFME980_RS07365.
- Chloral Hydrate + H+ + NADH → Trichloroethanol + H2O + NAD+ in the cytosol. Trichloroethanol:NAD+ Oxidoreductase (EC 1.1.1.1), encoded by WP_002292500.1 or EFME980_RS16675 or EFME980_RS09850 or WP_002293412.1 or E6A31_RS02965 [WP_002287048.1].
- 2-Hydroxy-4-hydroxymethyl-benzaldehyde + H2O + NAD+ ⇌ 4-Hydroxymethylsalicylate + 2 H+ + NADH in the cytosol. 4-Hydroxymethylsalicylaldehyde: NAD+ Oxidoreductase, encoded by EFME980_RS09335 or WP_002291401.1.
- 1-Hydroxy-2-naphthaldehyde + H2O + NAD+ ⇌ 1-Hydroxy-2-naphthoate + 2 H+ + NADH in the cytosol. 1-Hydroxy-2-naphthaldehyde: NAD+ Oxidoreductase, encoded by EFME980_RS09335 or WP_002291401.1.
- 4-Hydroxy-5-phenyltetrahydro-1,3-oxazin-2-one + NAD+ ⇌ 5-Phenyl-1,3-oxazinane-2,4-dione + H+ + NADH in the cytosol. 4-hydroxy-5-phenyltetrahydro-1,3-oxazin-2-one:NAD+ oxidoreductase, encoded by E6A31_RS02965 [WP_002287048.1] or WP_002293412.1 or EFME980_RS16675 or WP_002292500.1 or EFME980_RS09850.
- ATP + Deoxy-5-methylcytidylate ⇌ 5-Methyldeoxycytidine diphosphate + ADP in the cytosol. ATP:5-methyldeoxycytidine-5-phosphate phosphotransferase, encoded by pyrH [WP_002293877.1].
- H2O + 2-Hydroxy-3-methylbenzaldehyde + NAD+ ⇌ 3-Methylsalicylate + 2 H+ + NADH in the cytosol. 3-Methylsalicylaldehyde: NAD+ Oxidoreductase, encoded by WP_002291401.1 or EFME980_RS09335.
- 1-Naphthaldehyde + H2O + NAD+ ⇌ alpha-Naphthoic acid + 2 H+ + NADH in the cytosol. 1-Naphthaldehyde: NAD+ Oxidoreductase, encoded by EFME980_RS09335 or WP_002291401.1.
- 2-Naphthaldehyde + H2O + NAD+ ⇌ beta-Naphthoic acid + 2 H+ + NADH in the cytosol. 2-Naphthaldehyde: NAD+ Oxidoreductase, encoded by EFME980_RS09335 or WP_002291401.1.
- H2O + Penicillin ⇌ H+ + Penicilloic acid in the cytosol. Penicillin hydrolase, encoded by EFME980_RS14525.
- H2O + Penicillin G → Benzylpenicilloic acid + H+ in the cytosol. Penicillin G Hydrolase, encoded by EFME980_RS14525.
- H2O + Paraoxon ⇌ 4-nitrophenolate + Diethylphosphoric acid + H+ in the cytosol. Paraoxon Hydrolase, encoded by WP_002342156.1 or EFME980_RS05940.
- H2O + Parathion ⇌ 4-nitrophenolate + Diethylthiophosphoric acid + H+ in the cytosol. Parathion Hydrolase, encoded by WP_002342156.1 or EFME980_RS05940.
- 2-Phenyl-1,3-propanediol monocarbamate + NAD+ ⇌ 3-Carbamoyl-2-phenylpropionaldehyde + H+ + NADH in the cytosol. 2-phenyl-1,3-propanediol monocarbamate:NAD+ oxidoreductase, encoded by E6A31_RS02965 [WP_002287048.1] or WP_002293412.1 or EFME980_RS09850 or WP_002292500.1 or EFME980_RS16675.
- ATP + Streptomycin ⇌ ADP + Streptomycin 6-phosphate in the cytosol. ATP:streptomycin 6-phosphotransferase, encoded by WP_002315605.1 or EFME980_RS16305 or EFME980_RS16565 or WP_002293604.1 or WP_016853096.1 or EFME980_RS17340.
- NAD+ + trans-3-Chloro-2-propene-1-ol ⇌ H+ + NADH + trans-3-Chloroallyl aldehyde in the cytosol. trans-3-Chloro-2-propene-1-ol:NAD+ oxidoreductase, encoded by E6A31_RS02965 [WP_002287048.1] or EFME980_RS09850 or EFME980_RS16675 or WP_002292500.1 or WP_002293412.1.
- 6-Thioinosine 5-monophosphate + H2O + NAD+ ⇌ 6-Thioxanthine 5-monophosphate + H+ + NADH in the cytosol. 6-thioinosine 5-monophosphate:NAD+ oxidoreductase, encoded by WP_002293341.1.
- ATP + Viomycin ⇌ ADP + H+ + O-Phosphoviomycin in the cytosol. ATP:viomycin O-phosphotransferase, encoded by WP_002309692.1 or EFME980_RS10435 or WP_002291955.1 or WP_002328919.1 or WP_002291161.1 or WP_002292050.1.